# Cardiolipin Biosynthesis CL(10:0/i-12:0/13:0/i-21:0) (SMP0180157)

Organism: Homo sapiens
Category: Metabolite Pathway / Metabolic

## Reactions among these elements
1. Dihydroxyacetone phosphate + NADH => Glycerol 3-phosphate + NAD; catalysed by Glycerol-3-phosphate dehydrogenase [NAD(+)], cytoplasmic (GPD1)
2. Decanoyl-CoA + Glycerol 3-phosphate => Coenzyme A + LysoPA(10:0/0:0); catalysed by Glycerol-3-phosphate acyltransferase (GPAM), glycerol-3-phosphate acyltransferase
3. LysoPA(10:0/0:0) + Isododecanoyl-CoA => Coenzyme A + PA(10:0/i-12:0); catalysed by 1-Acyl-sn-glycerol-3-phosphate acyltransferase epsilon

## Proteins
Glycerol-3-phosphate dehydrogenase [NAD(+)], cytoplasmic (GPD1, P21695); 1-Acyl-sn-glycerol-3-phosphate acyltransferase epsilon (AGPAT5, Q9NUQ2); Phosphatidate cytidylyltransferase 2 (CDS2, O95674); CDP-diacylglycerol--glycerol-3-phosphate 3-phosphatidyltransferase, mitochondrial (PGS1, Q32NB8); Phosphatidylglycerophosphatase and protein-tyrosine phosphatase 1 (PTPMT1, Q8WUK0); Cardiolipin synthase (CRLS1, Q9UJA2); Glycerol-3-phosphate acyltransferase

## Genes in the diagram
GPAM

## Metabolites
Coenzyme A; Cytidine monophosphate; Cytidine triphosphate; Decanoyl-CoA; Dihydroxyacetone phosphate; Glycerol 3-phosphate; Hydrogen Ion; Isododecanoyl-CoA; LysoPA(10:0/0:0); NAD; NADH; PA(10:0/i-12:0); PG(16:0/16:0); Phosphate; Pyrophosphate; Water

## Description
Cardiolipin (CL) is an important component of the inner mitochondrial membrane where it constitutes about 20% of the total lipid composition. It is essential for the optimal function of numerous enzymes that are involved in mitochondrial energy metabolism (Wikipedia). Cardiolipin biosynthesis occurs mainly in the mitochondria, but there also exists an alternative synthesis route for CDP-diacylglycerol that takes place in the endoplasmic reticulum. This second route may supplement this pathway. All membrane-localized enzymes are coloured dark green in the image. First, dihydroxyacetone phosphate (or glycerone phosphate) from glycolysis is used by the cytosolic enzyme glycerol-3-phosphate dehydrogenase [NAD(+)] to synthesize sn-glycerol 3-phosphate. Second, the mitochondrial outer membrane enzyme glycerol-3-phosphate acyltransferase esterifies an acyl-group to the sn-1 position of sn-glycerol 3-phosphate to form 1-acyl-sn-glycerol 3-phosphate (lysophosphatidic acid or LPA). Third, the enzyme 1-acyl-sn-glycerol-3-phosphate acyltransferase converts LPA into phosphatidic acid (PA or 1,2-diacyl-sn-glycerol 3-phosphate) by esterifying an acyl-group to the sn-2 position of the glycerol backbone. PA is then transferred to the inner mitochondrial membrane to continue cardiolipin synthesis. Fourth, magnesium-dependent phosphatidate cytidylyltransferase catalyzes the conversion of PA into CDP-diacylglycerol. Fifth, CDP-diacylglycerol--glycerol-3-phosphate 3-phosphatidyltransferase synthesizes phosphatidylglycerophosphate (PGP). Sixth, phosphatidylglycerophosphatase and protein-tyrosine phosphatase dephosphorylates PGP to form phosphatidylglycerol (PG). Last, cardiolipin synthase catalyzes the synthesis of cardiolipin by transferring a phosphatidyl group from a second CDP-diacylglycerol to PG. It requires a divalent metal cation cofactor.

## References
PMID 16678169, PMID 21173190, PMID 22409430, PMID 18238778, PMID 16460752, PMID 24549054, PMID 7772607, PMID 14702039, PMID 17974005